L-arginine biosynthesis II (acetyl cycle) in an organism or community that the file does not name
Subsystem of miBC2022_Anaerotardibacter_muris_CLA_AA_M13-draft (thh32/MiMiC2), a genome-scale metabolic model of an organism or community that the file does not name. It holds 8 reactions and 9 genes.

1. N2-Acetyl-L-ornithine:2-oxoglutarate aminotransferase, EC 2.6.1.11, 2.6.1.69
   2-Oxoglutarate + N-Acetylornithine <=> L-Glutamate + 2-Acetamido-5-oxopentanoate  (cytosol)
   Genes: NODE_2_length_297936_cov_54.711142_32417_31260
   KEGG R02283; MetaNetX MNXR95388

2. Acetyl-CoA:L-glutamate N-acetyltransferase, EC 2.3.1.1
   Acetyl-CoA + L-Glutamate => H+ + CoA + N-Acetyl-L-glutamate  (cytosol)
   Genes: NODE_2_length_297936_cov_54.711142_34702_33506
   KEGG R00259; MetaNetX MNXR95259

3. ATP:N-acetyl-L-glutamate 5-phosphotransferase, EC 2.7.2.8
   ATP + N-Acetyl-L-glutamate <=> ADP + n-acetylglutamyl-phosphate  (cytosol)
   Genes: NODE_2_length_297936_cov_54.711142_33393_32563
   KEGG R02649; MetaNetX MNXR95256

4. N-acetyl-L-glutamate-5-semialdehyde:NADP+ 5-oxidoreductase (phosphrylating), EC 1.2.1.38
   Phosphate + NADP + 2-Acetamido-5-oxopentanoate <=> H+ + NADPH + n-acetylglutamyl-phosphate  (cytosol)
   Genes: NODE_2_length_297936_cov_54.711142_35968_34922
   KEGG R03443; MetaNetX MNXR95530

5. N2-Acetyl-L-ornithine:L-glutamate N-acetyltransferase, EC 2.3.1.35
   L-Glutamate + N-Acetylornithine => N-Acetyl-L-glutamate + Ornithine  (cytosol)
   Genes: NODE_2_length_297936_cov_54.711142_34702_33506
   KEGG R02282; MetaNetX MNXR102221

6. Carbamoyl-phosphate:L-ornithine carbamoyltransferase, EC 2.1.3.3
   Ornithine + Carbamoylphosphate <=> H+ + Phosphate + Citrulline  (cytosol)
   Genes: NODE_3_length_236490_cov_50.923722_78265_79242
   KEGG R01398; MetaNetX MNXR102137

7. L-Citrulline:L-aspartate ligase (AMP-forming), EC 6.3.4.5
   ATP + L-Aspartate + Citrulline => 2 H+ + AMP + PPi + L-Argininosuccinate  (cytosol)
   Genes: NODE_1_length_475860_cov_74.251346_391893_390994 or NODE_4_length_184267_cov_51.118079_79054_78269 or NODE_2_length_297936_cov_54.711142_30858_29686
   MetaNetX MNXR95949

8. 2-(Nomega-L-arginino)succinate arginine-lyase (fumarate-forming), EC 4.3.2.1
   L-Argininosuccinate <=> Fumarate + L-Arginine  (cytosol)
   Genes: NODE_2_length_297936_cov_54.711142_29623_28274
   MetaNetX MNXR95948

Genes: NODE_2_length_297936_cov_54.711142_34702_33506, NODE_2_length_297936_cov_54.711142_29623_28274, NODE_3_length_236490_cov_50.923722_78265_79242, NODE_1_length_475860_cov_74.251346_391893_390994, NODE_4_length_184267_cov_51.118079_79054_78269, NODE_2_length_297936_cov_54.711142_30858_29686, NODE_2_length_297936_cov_54.711142_32417_31260, NODE_2_length_297936_cov_54.711142_33393_32563, NODE_2_length_297936_cov_54.711142_35968_34922